One subsystem of AGORA 1.03 Citrobacter freundii UCI 31, a genome-scale metabolic model of Citrobacter freundii UCI 31: 3 reactions and 6 genes.

1. Aminobutyraldehyde Dehydrogenase, EC 1.2.1.-, 1.2.1.19, 1.2.1.3
   4-Aminobutanal + H2O + NAD+ => 4-Aminobutanoate + 2 H+ + NADH  (cytosol)
   Genes: (g.212102.CDS.1755 or g.212102.CDS.1037) or (g.212102.CDS.4252 or g.212102.CDS.2540) or g.212102.CDS.2679

2. Aspartate 1-Decarboxylase, EC 4.1.1.11, 4.1.1.15
   L-aspartate(1-) + H+ => beta-alanine + CO2  (cytosol)
   Genes: g.212102.CDS.616

3. Beta-Aminopropion Aldehyde:NAD+ Oxidoreductase
   beta-Aminopropion aldehyde + H2O + NAD+ => beta-alanine + 2 H+ + NADH  (cytosol)
   Genes: g.212102.CDS.2679

Genes: g.212102.CDS.1755, g.212102.CDS.1037, g.212102.CDS.4252, g.212102.CDS.2540, g.212102.CDS.2679, g.212102.CDS.616

Subsystem: beta-Alanine metabolism